Biosynthesis of various plant secondary metabolites - Listeria monocytogenes serotype 7 SLCC2482
KEGG pathway lmz00999
Organism: Listeria monocytogenes serotype 7 SLCC2482 (Prokaryotes > Bacteria > Bacilli > Listeria)
Derived from the reference map by orthology, which does not show that the pathway is active here.
Class: Metabolism > Biosynthesis of other secondary metabolites

[Reactions]
- L-Methionine => S-Adenosyl-L-methionine. Orthophosphate + Diphosphate + S-Adenosyl-L-methionine <=> ATP + L-Methionine + H2O (R00177, EC 2.5.1.6). Catalysed by S-adenosylmethionine synthetase: metK (LMOSLCC2482_1727).
- cis-beta-D-Glucosyl-2-hydroxycinnamate => cis-2-Hydroxycinnamate. cis-beta-D-Glucosyl-2-hydroxycinnamate + H2O <=> cis-2-Hydroxycinnamate + D-Glucose (R04998, EC 3.2.1.21). Catalysed by beta-glucosidase: bglX-1 (LMOSLCC2482_1790), bglX-2 (LMOSLCC2482_2803); beta-glucosidase: LMOSLCC2482_0370.
- 3-Dehydroshikimate => 3,5-Dehydroshikimate. 3-Dehydroshikimate + NADP+ <=> 3,5-Dehydroshikimate + NADPH + H+ (R12885, EC 1.1.1.25). Catalysed by shikimate dehydrogenase: aroE-2 (LMOSLCC2482_1545).
